HOT1A3_RAST_annotation_gapfill_model_SEED_model (wosnat/HOT1A3-model): Alanine, aspartate and glutamate metabolism
Organism: an organism or community that the file does not name
17 reactions and 24 genes.
The model file names no subsystems; reactions are grouped by the subsystem or pathway that their identifiers have in BiGG, VMH, KEGG or MetaCyc, so a group may be only a fragment of its pathway.

1. S 1 pyrroline 5 carboxylate NAD plus oxidoreductase (rxn00503_c0), EC 1.5.1.12
   2 H2O + NAD + 1-Pyrroline-5-carboxylate ⇌ NADH + L-Glutamate + H+  (cytosol_0)
   Genes: ACZ81_RS18260

2. L glutamine D fructose 6 phosphate isomerase deaminating (rxn00555_c0), EC 2.6.1.16
   L-Glutamine + D-fructose-6-phosphate ⇌ L-Glutamate + D-Glucosamine phosphate  (cytosol_0)
   Genes: ACZ81_RS11240

3. L-Glutamate:NAD+ oxidoreductase (deaminating) (rxn00182_c0), EC 1.4.1.2, 1.4.1.3, 1.4.1.4
   H2O + NAD + L-Glutamate ⇌ NADH + NH3 + 2-Oxoglutarate + H+  (cytosol_0)
   Genes: ACZ81_RS10250

4. L-Glutamate:NADP+ oxidoreductase (deaminating) (rxn00184_c0), EC 1.4.1.3, 1.4.1.4
   H2O + NADP + L-Glutamate ⇌ NADPH + NH3 + 2-Oxoglutarate + H+  (cytosol_0)
   Genes: ACZ81_RS20180 or ACZ81_RS09420

5. L-Aspartate:2-oxoglutarate aminotransferase (rxn00260_c0), EC 2.6.1.1
   2-Oxoglutarate + L-Aspartate ⇌ L-Glutamate + Oxaloacetate  (cytosol_0)
   Genes: ACZ81_RS11065 or ACZ81_RS11380 or ACZ81_RS10510

6. L-Glutamate:ammonia ligase (ADP-forming) (rxn00187_c0), EC 6.3.1.2
   ATP + NH3 + L-Glutamate → ADP + Phosphate + L-Glutamine + H+  (cytosol_0)
   Genes: ACZ81_RS15550

7. L-aspartate:L-glutamine amido-ligase (AMP-forming) (rxn00416_c0), EC 6.3.5.4
   H2O + ATP + L-Aspartate + L-Glutamine → PPi + AMP + L-Glutamate + 2 H+ + L-Asparagine  (cytosol_0)
   Genes: ACZ81_RS06050

8. L glutamate 1 carboxy lyase 4 aminobutanoate forming (rxn00194_c0), EC 4.1.1.15
   L-Glutamate + H+ → CO2 + GABA  (cytosol_0)
   Genes: ACZ81_RS17835

9. L-Glutamate:NADP+ oxidoreductase (transaminating) (rxn00085_c0), EC 1.4.1.13
   NADP + 2 L-Glutamate ⇌ NADPH + 2-Oxoglutarate + L-Glutamine + H+  (cytosol_0)
   Genes: ACZ81_RS08205 or ACZ81_RS04105 or ACZ81_RS15720 or ACZ81_RS15340 or ACZ81_RS15345

10. L-Glutamine amidohydrolase (rxn00189_c0), EC 3.5.1.2, 3.5.1.38, 6.3.5.4
   H2O + L-Glutamine → NH3 + L-Glutamate  (cytosol_0)
   Genes: ACZ81_RS13670

11. L-Asparagine amidohydrolase (rxn00342_c0), EC 3.5.1.1, 3.5.1.38
   H2O + L-Asparagine → NH3 + L-Aspartate  (cytosol_0)
   Genes: ACZ81_RS09275

12. L-Aspartic acid:oxygen oxidoreductase (deaminating) (rxn00262_c0), EC 1.4.3.16, 1.4.3.2
   H2O + O2 + L-Aspartate → NH3 + H2O2 + Oxaloacetate  (cytosol_0)
   Genes: ACZ81_RS13140

13. L alanine oxaloacetate aminotransferase (rxn00282_c0), EC 2.6.1.12
   Oxaloacetate + L-Alanine ⇌ Pyruvate + L-Aspartate  (cytosol_0)
   Genes: ACZ81_RS18845

14. L-Alanine:NAD+ oxidoreductase (deaminating) (rxn00278_c0), EC 1.4.1.1
   H2O + NAD + L-Alanine ⇌ NADH + NH3 + Pyruvate + H+  (cytosol_0)
   Genes: ACZ81_RS10630

15. L-Citrulline:L-aspartate ligase (AMP-forming) (rxn01434_c0), EC 6.3.4.5
   ATP + L-Aspartate + Citrulline → PPi + AMP + 2 H+ + L-Argininosuccinate  (cytosol_0)
   Genes: ACZ81_RS02045

16. 2 Nomega L argininosuccinate arginine lyase fumarate forming (rxn00802_c0), EC 4.3.2.1
   L-Argininosuccinate ⇌ L-Arginine + Fumarate  (cytosol_0)
   Genes: ACZ81_RS02040

17. Carbon dioxide ammonia ligase ADP forming carbamate phosphorylating (rxn00113_c0), EC 6.3.4.16, 6.3.4.16-
   H2O + 2 ATP + CO2 + NH3 → 2 ADP + Phosphate + 3 H+ + Carbamoylphosphate  (cytosol_0)
   Genes: ACZ81_RS04580

Genes: ACZ81_RS13140, ACZ81_RS06050, ACZ81_RS02040, ACZ81_RS11240, ACZ81_RS18260, ACZ81_RS10250, ACZ81_RS15550, ACZ81_RS04580, ACZ81_RS13670, ACZ81_RS20180, ACZ81_RS09420, ACZ81_RS10630, ACZ81_RS11065, ACZ81_RS11380, ACZ81_RS10510, ACZ81_RS18845, ACZ81_RS17835, ACZ81_RS02045, ACZ81_RS08205, ACZ81_RS04105, ACZ81_RS15720, ACZ81_RS15340, ACZ81_RS15345, ACZ81_RS09275